# Secondary bile acid biosynthesis - Listeria monocytogenes J1816 (serotype 4b)
KEGG pathway lmoj00121
Organism: Listeria monocytogenes J1816 (serotype 4b) (Prokaryotes > Bacteria > Bacilli > Listeria)
The steps and any description are KEGG's general ones. This genome's genes are matched to them by orthology.
Class: Metabolism > Lipid metabolism

Genes
  LM220_01025: choloylglycine hydrolase [K01442; EC 3.5.1.24]
